One subsystem of YL58 (AGStecher/OMM12-Resource), a genome-scale metabolic model of Blautia producta: 3 reactions and 3 genes.

1. (R)-Glycerate:NAD+ oxidoreductase, EC 1.1.1.60
   H+ + Tartronate semialdehyde + NADH => NAD + Glycerate  (cytosol)
   Genes: QQQ92879_1 or QQQ94008_1

2. ATP:(R)-glycerate 2-phosphotransferase, EC 2.7.1.31
   ATP + Glycerate => H+ + ADP + 2-Phospho-D-glycerate  (cytosol)
   Genes: QQQ94339_1

3. (R)-Glycerate:NADP+ oxidoreductase, EC 1.1.1.60
   H+ + Tartronate semialdehyde + NADPH => NADP + Glycerate  (cytosol)
   Genes: QQQ92879_1 or QQQ94008_1

Subsystem: D-glucarate degradation I